32040.0 (lanl/friendlyNets): Histidine metabolism
Organism: Paracidovorax konjaci
16 reactions and 20 genes.
The model file names no subsystems; reactions are grouped by the subsystem or pathway that their identifiers have in BiGG, VMH, KEGG or MetaCyc, so a group may be only a fragment of its pathway.

- L-histidinol-phosphate + 2-Oxoglutarate <=> imidazole acetol-phosphate + L-Glutamate in the cytosol. 5-Amino-2-oxopentanoate:2-oxoglutarate aminotransferase (EC 2.6.1.9), encoded by SFD33362.1.
- H2O + N-Formyl-L-glutamate <=> L-Glutamate + Formate in the cytosol. N-Formyl-L-glutamate amidohydrolase (EC 3.5.1.68), encoded by SFD54706.1.
- ATP + PRPP => Phosphoribosyl-ATP + PPi + H+ in the cytosol. 1-(5-phospho-D-ribosyl)-ATP:diphosphate phospho-alpha-D-ribosyl-transferase (EC 2.4.2.17), encoded by SFD39909.1 or SFD33256.1.
- H2O + Phosphoribosyl-ATP => PPi + 2 H+ + Phosphoribosyl-AMP in the cytosol. Phosphoribosyl-ATP pyrophosphohydrolase (EC 3.6.1.31), encoded by SFD33581.1.
- Phosphoribosyl-AMP + H2O <=> phosphoribosylformiminoaicar-phosphate in the cytosol. 1-(5-phospho-D-ribosyl)-AMP 1,6-hydrolase (EC 3.5.4.19), encoded by SFD33568.1.
- H+ + phosphoribosylformiminoaicar-phosphate <=> phosphoribulosylformimino-AICAR-phosphate in the cytosol. N-(5'-Phospho-D-ribosylformimino)-5-amino-1- (5''-phospho-D-ribosyl)-4-imidazolecarboxamide ketol-isomerase (EC 5.3.1.16), encoded by SFD33397.1.
- L-Glutamine + phosphoribulosylformimino-AICAR-phosphate => D-erythro-imidazol-glycerol-phosphate + L-Glutamate + 2 H+ + AICAR in the cytosol. Imidazole-glycerol-3-phosphate synthase (EC 2.4.2.-, 4.1.3.-, 4.3.2.10), encoded by SFD33386.1 or SFD33555.1.
- D-erythro-imidazol-glycerol-phosphate => H2O + imidazole acetol-phosphate in the cytosol. D-erythro-1-(Imidazol-4-yl)glycerol 3-phosphate hydro-lyase (EC 4.2.1.19), encoded by SFD33371.1.
- H2O + L-histidinol-phosphate => L-Histidinol + Phosphate in the cytosol. L-Histidinol-phosphate phosphohydrolase (EC 3.1.3.15), encoded by SFD42712.1.
- NAD + L-Histidinol <=> L-Histidinal + NADH + H+ in the cytosol. L-Histidinol:NAD+ oxidoreductase (EC 1.1.1.23), encoded by SFD33278.1.
- H2O + NAD + L-Histidinal => NADH + 2 H+ + L-Histidine in the cytosol. L-Histidinal:NAD+ oxidoreductase (EC 1.1.1.23), encoded by SFD33278.1.
- L-Histidine => Urocanate + NH3 in the cytosol. L-histidine ammonia-lyase (urocanate-forming) (EC 4.3.1.3), encoded by SFD54790.1.
- H+ + 4-Imidazolone-5-propanoate <=> H2O + Urocanate in the cytosol. 4,5-Dihydro-4-oxo-5-imidazolepropanoate hydro-lyase (EC 4.2.1.49), encoded by SFD54774.1.
- 4-Imidazolone-5-propanoate + H2O + H+ => N-Formimino-L-glutamate in the cytosol. 4-imidazolone-5-propanoate amidohydrolase (EC 3.5.2.7), encoded by SFD54741.1.
- N-Formimino-L-glutamate + H2O <=> N-Formyl-L-glutamate + NH3 in the cytosol. N-Formimino-L-glutamate iminohydrolase (EC 3.5.3.13), encoded by SFD54722.1.
- Imidazole acetaldehyde + H2O + NAD => 4-Imidazoleacetate + NADH + 2 H+ in the cytosol. Imidazole acetaldehyde:NAD+ oxidoreductase (EC 1.2.1.3), encoded by SFD36950.1 or SFD57933.1 or SFD63503.1 or SFD52976.1.

Genes: SFD33362.1, SFD54790.1, SFD54722.1, SFD39909.1, SFD33256.1, SFD42712.1, SFD33278.1, SFD54706.1, SFD33568.1, SFD33397.1, SFD54741.1, SFD33386.1, SFD33555.1, SFD36950.1, SFD57933.1, SFD63503.1, SFD52976.1, SFD33581.1, SFD54774.1, SFD33371.1